Valine, leucine and isoleucine biosynthesis in Clostridium fessum
Subsystem of 2126740.109 (emmamglass/ProbioticsAndWomensHealth), a genome-scale metabolic model of Clostridium fessum. It holds 16 reactions and 9 genes.
The model file names no subsystems; reactions are grouped by the subsystem or pathway that their identifiers have in BiGG, VMH, KEGG or MetaCyc, so a group may be only a fragment of its pathway.
Identifiers like cso:CLS_19560 are KEGG genes, often of other species, which seem to stand in for this genome's matching genes.

- 2 Pyruvate + H+ => CO2 + (2S)-2-hydroxy-2-methyl-3-oxobutanoate in the cytosol. (S)-2-acetolactate pyruvate-lyase (carboxylating) (EC 2.2.1.6, 4.1.3.18), encoded by cso:CLS_19560 or cso:CLS_14090 or cso:CLS_02720.
- NADPH + H+ + (2S)-2-hydroxy-2-methyl-3-oxobutanoate <=> NADP + (2R)-2,3-dihydroxy-3-methylbutanoate in the cytosol. (R)-2,3-Dihydroxy-3-methylbutanoate:NADP+ oxidoreductase (isomerizing) (EC 1.1.1.86), encoded by coo:CCU_26950.
- (2R)-2,3-dihydroxy-3-methylbutanoate => 3-Methyl-2-oxobutanoate + H2O in the cytosol. (R)-2,3-Dihydroxy-3-methylbutanoate hydro-lyase (EC 4.2.1.9), encoded by lacy:A4V08_23500.
- H2O + Acetyl-CoA + 3-Methyl-2-oxobutanoate => CoA + H+ + 2-Isopropylmalate in the cytosol. 2-Isopropylmalate Synthase (EC 2.3.3.13, 4.1.3.12), encoded by cso:CLS_11520.
- 2-Isopropylmalate <=> H2O + 2-Isopropylmaleate in the cytosol. Isopropylmalate Isomerase (EC 4.2.1.33), encoded by cso:CLS_19600 or cbol:CGC65_10875.
- 3-Isopropylmalate <=> 2-Isopropylmaleate + H2O in the cytosol. Isopropylmalate Isomerase (EC 4.2.1.33), encoded by cso:CLS_19600 or cbol:CGC65_10875.
- (2S)-2-hydroxy-2-methyl-3-oxobutanoate <=> 2-Oxo-3-hydroxyisovalerate in the cytosol. (S)-2-Acetolactate methylmutase (EC 1.1.1.86, 5.4.99.3), encoded by coo:CCU_26950.
- NADP + 2,3-Dihydroxy-isovalerate <=> NADPH + H+ + 2-Oxo-3-hydroxyisovalerate in the cytosol. (R)-2,3-Dihydroxy-3-methylbutanoate:NADP+ oxidoreductase (EC 1.1.1.86), encoded by coo:CCU_26950.
- 2,3-Dihydroxy-3-methylvalerate => 3MOP + H2O in the cytosol. Dihydroxy-Acid Dehydratase (EC 4.2.1.9), encoded by lacy:A4V08_23500.
- D-Citramalate <=> H2O + Citraconate in the cytosol. (R)-2-Methylmalate Hydro-Lyase (EC 4.2.1.35), encoded by cso:CLS_19600 or cbol:CGC65_10875.
- Citraconate + H2O <=> D-erythro-3-Methylmalate in the cytosol. 2-methylmaleate hydratase, encoded by cso:CLS_19600 or cbol:CGC65_10875.
- NAD + D-erythro-3-Methylmalate => NADH + CO2 + 2-Oxobutyrate in the cytosol. (2R,3S)-3-methylmalate:NAD+ oxidoreductase (EC 1.1.1.85), encoded by cso:CLS_14060.
- Pyruvate + H+ + 2-Oxobutyrate <=> CO2 + 2-Aceto-2-hydroxybutanoate in the cytosol. Acetolactate Synthase (EC 2.2.1.6), encoded by cso:CLS_19560 or cso:CLS_14090 or cso:CLS_02720.
- 2-Aceto-2-hydroxybutanoate <=> (R)-3-Hydroxy-3-methyl-2-oxopentanoate in the cytosol. (S)-2-Aceto-2-hydroxybutanoate:NADP+ oxidoreductase (isomerizing) (EC 1.1.1.86, 5.4.99.3), encoded by coo:CCU_26950.
- NADP + 2,3-Dihydroxy-3-methylvalerate <=> NADPH + H+ + (R)-3-Hydroxy-3-methyl-2-oxopentanoate in the cytosol. (R)-2,3-Dihydroxy-3-methylpentanoate:NADP+ oxidoreductase (EC 1.1.1.86), encoded by coo:CCU_26950.
- NAD + 3-Isopropylmalate <=> 2-isopropyl-3-oxosuccinate + NADH + H+ in the cytosol. (2R,3S)-3-isopropylmalate:NAD+ oxidoreductase (EC 1.1.1.85), encoded by cso:CLS_14060.

Genes: cso:CLS_19560, cso:CLS_14090, cso:CLS_02720, lacy:A4V08_23500, cso:CLS_19600, cbol:CGC65_10875, coo:CCU_26950, cso:CLS_11520, cso:CLS_14060